One subsystem of 1984871.0 (lanl/friendlyNets), a genome-scale metabolic model of Bifidobacterium vansinderenii: 5 reactions and 3 genes.
The model file names no subsystems; reactions are grouped by the subsystem or pathway that their identifiers have in BiGG, VMH, KEGG or MetaCyc, so a group may be only a fragment of its pathway.

reaction | equation | compartment | EC | gene rule | PMID
sn-Glycero-3-phosphocholine glycerophosphohydrolase | Glycerophosphocholine + H2O -> Choline + H+ + Glycerol-3-phosphate | cytosol | 3.1.4.2, 3.1.4.46 | WP_093961209.1 | -
sn-Glycerol-3-phosphate:NADP+ 2-oxidoreductase | NADP + Glycerol-3-phosphate <-> NADPH + H+ + Glycerone-phosphate | cytosol | 1.1.1.94 | WP_093960850.1 | -
sn-Glycerol-3-phosphate:NAD+ 2-oxidoreductase | NAD + Glycerol-3-phosphate <-> NADH + H+ + Glycerone-phosphate | cytosol | 1.1.1.8, 1.1.1.94 | WP_093960850.1 | -
CTP:sn-glycerol-3-phosphate cytidylyltransferase | CTP + Glycerol-3-phosphate -> CDPglycerol + PPi | cytosol | 2.7.7.39 | WP_093961452.1 | -
sn-Glycero-3-phosphoethanolamine glycerophosphohydrolase | H2O + Glycerophosphoethanolamine -> Aminoethanol + H+ + Glycerol-3-phosphate | cytosol | 3.1.4.2, 3.1.4.46 | WP_093961209.1 | -

Subsystem: Glycerophospholipid metabolism